One subsystem of AGORA2 Enterococcus faecium VAN 476, a genome-scale metabolic model of Enterococcus faecium VAN 476, version 2.01: 4 reactions and 7 genes.

- 4 Fe2+ + 4 H+ + O2 -> 4 Fe3+ + 2 H2O in the cytosol. Ferroxidase (EC 1.16.3.1), encoded by WOY_RS05390 or WOY_RS16545 or WOY_RS03935.
- ATP + GTP -> AMP + Guanosine 3-diphosphate 5-triphosphate + H+ in the cytosol. GTP diphosphokinase (EC 2.7.6.5), encoded by (WOY_RS14300 or WOY_RS17350) or WOY_RS14195.
- ATP + Riboflavin -> ADP + FMN + H+ in the cytosol. Riboflavin Kinase (EC 2.7.1.26), encoded by 1169278.3.1189_17_19.peg.
- ATP + FMN + H+ -> FAD + Diphosphate in the cytosol. FMN Adenylyltransferase (EC 2.7.7.2), encoded by 1169278.3.1189_17_19.peg.

Genes: WOY_RS05390, WOY_RS16545, WOY_RS03935, 1169278.3.1189_17_19.peg, WOY_RS14300, WOY_RS17350, WOY_RS14195

Subsystem: Vitamin B2 metabolism